Carbon metabolism - Pseudomonas rhizophila
KEGG pathway prhz01200
Organism: Pseudomonas rhizophila (Prokaryotes > Bacteria > other Gammaproteobacteria > Pseudomonas)
Projected from a reference pathway through KEGG orthologs, so not all of it need apply to this organism.
Class: Pathway map

Carbon metabolism is the most basic aspect of life. This map presents an overall view of central carbon metabolism, where the number of carbons is shown for each compound denoted by a circle, excluding a cofactor (CoA, CoM, THF, or THMPT) that is replaced by an asterisk. The map contains carbon utilization pathways of glycolysis (map00010), pentose phosphate pathway (map00030), and citrate cycle (map00020), and six known carbon fixation pathways (map00710 and map00720) as well as some pathways of methane metabolism (map00680). The six carbon fixation pathways are: (1) reductive pentose phosphate cycle (Calvin cycle) in plants and cyanobacteria that perform oxygenic photosynthesis, (2) reductive citrate cycle in photosynthetic green sulfur bacteria and some chemolithoautotrophs, (3) 3-hydroxypropionate bi-cycle in photosynthetic green nonsulfur bacteria, two variants of 4-hydroxybutyrate pathways in Crenarchaeota called (4) hydroxypropionate-hydroxybutyrate cycle and (5) dicarboxylate-hydroxybutyrate cycle, and (6) reductive acetyl-CoA pathway in methanogenic bacteria.

## Pentose phosphate pathway (Pentose phosphate cycle) (module M00004, complete in this genome)
1) beta-D-Glucose 6-phosphate => D-Glucono-1,5-lactone 6-phosphate. beta-D-Glucose 6-phosphate + NADP+ <=> D-Glucono-1,5-lactone 6-phosphate + NADPH + H+ (R02736, EC 1.1.1.363, 1.1.1.49). Catalysed by glucose-6-phosphate 1-dehydrogenase: zwf (CRX69_04620), CRX69_17965. Alternatively: beta-D-Glucose 6-phosphate + NAD+ <=> D-Glucono-1,5-lactone 6-phosphate + NADH + H+ (R10907, EC 1.1.1.363). Catalysed by glucose-6-phosphate 1-dehydrogenase: zwf, CRX69_17965.
2) D-Glucono-1,5-lactone 6-phosphate => 6-Phospho-D-gluconate. D-Glucono-1,5-lactone 6-phosphate + H2O <=> 6-Phospho-D-gluconate (R02035, EC 3.1.1.31). Catalysed by 6-phosphogluconolactonase: pgl (CRX69_04625); 6-phosphogluconolactonase: CRX69_16250.
3) 6-Phospho-D-gluconate => D-Ribulose 5-phosphate. 6-Phospho-D-gluconate + NADP+ <=> D-Ribulose 5-phosphate + CO2 + NADPH + H+ (R01528, EC 1.1.1.44). Catalysed by 6-phosphogluconate dehydrogenase: gnd (CRX69_17970). Alternatively: 6-Phospho-D-gluconate + NAD+ <=> D-Ribulose 5-phosphate + CO2 + NADH + H+ (R10221, EC 1.1.1.343). Catalysed by 6-phosphogluconate dehydrogenase: gnd.
4) D-Ribulose 5-phosphate <=> D-Xylulose 5-phosphate (R01529, EC 5.1.3.1). Catalysed by ribulose-phosphate 3-epimerase: CRX69_23800.
5) From the product of step 3: D-Ribulose 5-phosphate <=> D-Ribose 5-phosphate. D-Ribose 5-phosphate <=> D-Ribulose 5-phosphate (R01056, EC 5.3.1.6). Catalysed by ribose 5-phosphate isomerase A: CRX69_25410.
6) D-Ribose 5-phosphate + D-Xylulose 5-phosphate <=> Sedoheptulose 7-phosphate + D-Glyceraldehyde 3-phosphate. Sedoheptulose 7-phosphate + D-Glyceraldehyde 3-phosphate <=> D-Ribose 5-phosphate + D-Xylulose 5-phosphate (R01641, EC 2.2.1.1). Catalysed by transketolase: tkt (CRX69_24495).
7) Sedoheptulose 7-phosphate + D-Glyceraldehyde 3-phosphate <=> D-Erythrose 4-phosphate + D-Fructose 6-phosphate (R08575, EC 2.2.1.2). Catalysed by transaldolase: tal (CRX69_22020).
8) D-Erythrose 4-phosphate + D-Xylulose 5-phosphate <=> D-Fructose 6-phosphate + D-Glyceraldehyde 3-phosphate. D-Fructose 6-phosphate + D-Glyceraldehyde 3-phosphate <=> D-Erythrose 4-phosphate + D-Xylulose 5-phosphate (R01067, EC 2.2.1.1). Catalysed by transketolase: tkt.
9) D-Fructose 6-phosphate <=> alpha-D-Glucose 6-phosphate. alpha-D-Glucose 6-phosphate <=> D-Fructose 6-phosphate (R13199, EC 5.3.1.9). Catalysed by glucose-6-phosphate isomerase: CRX69_22870.
10) alpha-D-Glucose 6-phosphate <=> beta-D-Glucose 6-phosphate (R02739, EC 5.3.1.9). Catalysed by glucose-6-phosphate isomerase: CRX69_22870.

## Citrate cycle (TCA cycle, Krebs cycle) (module M00009, complete in this genome)
1) Acetyl-CoA + Oxaloacetate <=> Citrate. Citrate + CoA <=> Acetyl-CoA + H2O + Oxaloacetate (R00351, EC 2.3.3.1, 2.3.3.5). Catalysed by citrate synthase: gltA (CRX69_06880), CRX69_21145; 2-methylcitrate synthase: CRX69_11385.
2) Citrate => Isocitrate. Citrate <=> cis-Aconitate + H2O (R01325, EC 4.2.1.3). Catalysed by aconitate hydratase: acnA (CRX69_22240); aconitate hydratase 2 / 2-methylisocitrate dehydratase: acnB (CRX69_16035). Then: Isocitrate <=> cis-Aconitate + H2O (R01900, EC 4.2.1.3). Catalysed by aconitate hydratase: acnA; aconitate hydratase 2 / 2-methylisocitrate dehydratase: acnB. Alternatively: Citrate <=> Isocitrate (R01324, EC 4.2.1.3). Catalysed by aconitate hydratase: acnA; aconitate hydratase 2 / 2-methylisocitrate dehydratase: acnB.
3) Isocitrate => 2-Oxoglutarate. Isocitrate + NADP+ <=> Oxalosuccinate + NADPH + H+ (R01899, EC 1.1.1.42). Catalysed by isocitrate dehydrogenase: CRX69_15340, CRX69_15345. Then: Oxalosuccinate <=> 2-Oxoglutarate + CO2 (R00268, EC 1.1.1.42). Catalysed by isocitrate dehydrogenase: CRX69_15340, CRX69_15345. Alternatively: Isocitrate + NADP+ <=> 2-Oxoglutarate + CO2 + NADPH + H+ (R00267, EC 1.1.1.42). Catalysed by isocitrate dehydrogenase: CRX69_15340, CRX69_15345.
4) 2-Oxoglutarate + Enzyme N6-(lipoyl)lysine => [Dihydrolipoyllysine-residue succinyltransferase] S-succinyldihydrolipoyllysine. 2-Oxoglutarate + Thiamin diphosphate <=> 3-Carboxy-1-hydroxypropyl-ThPP + CO2 (R00621, EC 1.2.4.2). Catalysed by 2-oxoglutarate dehydrogenase E1 component: CRX69_06905. Then: 3-Carboxy-1-hydroxypropyl-ThPP + Enzyme N6-(lipoyl)lysine <=> [Dihydrolipoyllysine-residue succinyltransferase] S-succinyldihydrolipoyllysine + Thiamin diphosphate (R03316, EC 1.2.4.2). Catalysed by 2-oxoglutarate dehydrogenase E1 component: CRX69_06905. Alternatively: 2-Oxoglutarate + Enzyme N6-(lipoyl)lysine <=> [Dihydrolipoyllysine-residue succinyltransferase] S-succinyldihydrolipoyllysine + CO2 (R01700, EC 1.2.4.2). Catalysed by 2-oxoglutarate dehydrogenase E1 component: CRX69_06905.
5) [Dihydrolipoyllysine-residue succinyltransferase] S-succinyldihydrolipoyllysine => Succinyl-CoA + Enzyme N6-(dihydrolipoyl)lysine. Succinyl-CoA + Enzyme N6-(dihydrolipoyl)lysine <=> CoA + [Dihydrolipoyllysine-residue succinyltransferase] S-succinyldihydrolipoyllysine (R02570, EC 2.3.1.61). Catalysed by 2-oxoglutarate dehydrogenase E2 component (dihydrolipoamide succinyltransferase): CRX69_06910.
6) Enzyme N6-(dihydrolipoyl)lysine => Enzyme N6-(lipoyl)lysine. Enzyme N6-(dihydrolipoyl)lysine + NAD+ <=> Enzyme N6-(lipoyl)lysine + NADH + H+ (R07618, EC 1.8.1.4). Catalysed by dihydrolipoyl dehydrogenase: lpdA (CRX69_06915), lpdA (CRX69_20200), lpdA (CRX69_26100).
7) Succinyl-CoA <=> Succinate. ATP + Succinate + CoA <=> ADP + Orthophosphate + Succinyl-CoA (R00405, EC 6.2.1.5). Catalysed by succinyl-CoA synthetase alpha subunit: CRX69_06925; succinyl-CoA synthetase beta subunit: CRX69_06920. Alternatively: Succinyl-CoA + Acetate <=> Acetyl-CoA + Succinate (R10343, EC 2.8.3.18). Catalysed by succinyl-CoA:acetate CoA-transferase: CRX69_26955.
8) Succinate <=> Fumarate. Quinone + Succinate <=> Hydroquinone + Fumarate (R02164, EC 1.3.5.1). Catalysed by succinate dehydrogenase flavoprotein subunit: CRX69_06895; succinate dehydrogenase iron-sulfur subunit: sdhB (CRX69_06900); succinate dehydrogenase cytochrome b subunit: sdhC (CRX69_06885); succinate dehydrogenase membrane anchor subunit: sdhD (CRX69_06890).
9) Fumarate <=> (S)-Malate. (S)-Malate <=> Fumarate + H2O (R01082, EC 4.2.1.2). Catalysed by fumarate hydratase, class I: CRX69_09695; fumarate hydratase, class II: CRX69_12880.
10) (S)-Malate => Oxaloacetate. (S)-Malate + Quinone <=> Oxaloacetate + Hydroquinone (R00361, EC 1.1.5.4). Catalysed by malate dehydrogenase (quinone): CRX69_05625, mqo (CRX69_22425).

## Methylcitrate cycle (module M00982, complete in this genome)
1) Oxaloacetate + Propanoyl-CoA <=> 2-Methylcitrate. 2-Methylcitrate + CoA <=> Propanoyl-CoA + Oxaloacetate + H2O (R00931, EC 2.3.3.5). Catalysed by 2-methylcitrate synthase: CRX69_11385.
2) 2-Methylcitrate => 2-Methyl-trans-aconitate. 2-Methylcitrate <=> 2-Methyl-trans-aconitate + H2O (R11263, EC 4.2.1.117). Catalysed by 2-methylcitrate dehydratase (2-methyl-trans-aconitate forming): acnD (CRX69_11390).
3) 2-Methyl-trans-aconitate <=> (Z)-But-2-ene-1,2,3-tricarboxylate (R11264, EC 5.3.3.-). Catalysed by 2-methylaconitate isomerase: prpF (CRX69_11395).
  Alternative to steps 2-3: 2-Methylcitrate => (Z)-But-2-ene-1,2,3-tricarboxylate. 2-Methylcitrate <=> (Z)-But-2-ene-1,2,3-tricarboxylate + H2O (R04424, EC 4.2.1.79). Catalysed by 2-methylcitrate dehydratase: CRX69_21150.
4) (Z)-But-2-ene-1,2,3-tricarboxylate <=> (2S,3R)-3-Hydroxybutane-1,2,3-tricarboxylate. (2S,3R)-3-Hydroxybutane-1,2,3-tricarboxylate <=> (Z)-But-2-ene-1,2,3-tricarboxylate + H2O (R04425, EC 4.2.1.99). Catalysed by aconitate hydratase 2 / 2-methylisocitrate dehydratase: acnB; aconitate hydratase A / 2-methylisocitrate dehydratase: acnA.
5) (2S,3R)-3-Hydroxybutane-1,2,3-tricarboxylate <=> Succinate. (2S,3R)-3-Hydroxybutane-1,2,3-tricarboxylate <=> Pyruvate + Succinate (R00409, EC 4.1.3.30). Catalysed by isocitrate/methylisocitrate lyase: CRX69_15295; methylisocitrate lyase: CRX69_11380.
6) Succinate <=> Fumarate. Reaction R02164 (CRX69_06895, sdhB, sdhC, sdhD), as in step 8 of module M00009.
7) Fumarate <=> (S)-Malate. Reaction R01082 (CRX69_09695, CRX69_12880), as in step 9 of module M00009.
8) (S)-Malate => Oxaloacetate. Reaction R00361 (CRX69_05625, mqo), as in step 10 of module M00009.

## Glycolysis, core module involving three-carbon compounds (module M00002, complete in this genome)
1) Glycerone phosphate <=> D-Glyceraldehyde 3-phosphate. D-Glyceraldehyde 3-phosphate <=> Glycerone phosphate (R01015, EC 5.3.1.1). Catalysed by triosephosphate isomerase (TIM): CRX69_08080.
2) D-Glyceraldehyde 3-phosphate <=> 3-Phospho-D-glyceroyl phosphate. D-Glyceraldehyde 3-phosphate + Orthophosphate + NAD+ <=> 3-Phospho-D-glyceroyl phosphate + NADH + H+ (R01061, EC 1.2.1.12). Catalysed by glyceraldehyde 3-phosphate dehydrogenase (phosphorylating): gap (CRX69_04555), CRX69_22110.
3) 3-Phospho-D-glyceroyl phosphate <=> 3-Phospho-D-glycerate. ATP + 3-Phospho-D-glycerate <=> ADP + 3-Phospho-D-glyceroyl phosphate (R01512, EC 2.7.2.3). Catalysed by phosphoglycerate kinase: pgk (CRX69_24485).
4) 3-Phospho-D-glycerate <=> 2-Phospho-D-glycerate. 2-Phospho-D-glycerate <=> 3-Phospho-D-glycerate (R01518, EC 5.4.2.12). Catalysed by 2,3-bisphosphoglycerate-independent phosphoglycerate mutase: CRX69_24880.
5) 2-Phospho-D-glycerate <=> Phosphoenolpyruvate. 2-Phospho-D-glycerate <=> Phosphoenolpyruvate + H2O (R00658, EC 4.2.1.11). Catalysed by enolase 1/2/3: CRX69_03825.
6) Phosphoenolpyruvate => Pyruvate. ATP + Pyruvate <=> ADP + Phosphoenolpyruvate (R00200, EC 2.7.1.40). Catalysed by pyruvate kinase: pyk (CRX69_06810), pyk (CRX69_09720).

## Entner-Doudoroff pathway, glucose-6P => glyceraldehyde-3P + pyruvate (module M00008, complete in this genome)
1) beta-D-Glucose 6-phosphate => D-Glucono-1,5-lactone 6-phosphate. Reaction R02736 (zwf, CRX69_17965), as in step 1 of module M00004.
2) D-Glucono-1,5-lactone 6-phosphate => 6-Phospho-D-gluconate. Reaction R02035 (pgl, CRX69_16250), as in step 2 of module M00004.
3) 6-Phospho-D-gluconate => 2-Dehydro-3-deoxy-6-phospho-D-gluconate. 6-Phospho-D-gluconate <=> 2-Dehydro-3-deoxy-6-phospho-D-gluconate + H2O (R02036, EC 4.2.1.12). Catalysed by phosphogluconate dehydratase: CRX69_04560.
4) 2-Dehydro-3-deoxy-6-phospho-D-gluconate <=> D-Glyceraldehyde 3-phosphate + Pyruvate (R05605, EC 4.1.2.14). Catalysed by 2-dehydro-3-deoxyphosphogluconate aldolase / (4S)-4-hydroxy-2-oxoglutarate aldolase: CRX69_04630.

## Glycine cleavage system (module M00621, complete in this genome)
1) Glycine + Lipoylprotein <=> [Protein]-S8-aminomethyldihydrolipoyllysine + CO2 (R03425, EC 1.4.4.2). Catalysed by glycine cleavage system P protein (glycine dehydrogenase): gcvP (CRX69_10085); glycine cleavage system P protein (glycine dehydrogenase) subunit 1: CRX69_21745; glycine cleavage system P protein (glycine dehydrogenase) subunit 2: CRX69_21740.
2) [Protein]-S8-aminomethyldihydrolipoyllysine + Tetrahydrofolate <=> Dihydrolipoylprotein + 5,10-Methylenetetrahydrofolate + Ammonia (R04125, EC 2.1.2.10). Catalysed by glycine cleavage system T protein (aminomethyltransferase): gcvT (CRX69_00720), gcvT (CRX69_10075).
3) Dihydrolipoylprotein => Lipoylprotein. Dihydrolipoylprotein + NAD+ <=> Lipoylprotein + NADH + H+ (R03815, EC 1.8.1.4). Catalysed by dihydrolipoyl dehydrogenase: lpdA.
4) From the substrate of step 2: Glycine + Tetrahydrofolate => Ammonia + 5,10-Methylenetetrahydrofolate. Glycine + Tetrahydrofolate + NAD+ <=> 5,10-Methylenetetrahydrofolate + Ammonia + CO2 + NADH + H+ (R01221, EC 1.4.1.27). Catalysed by glycine cleavage system P protein (glycine dehydrogenase): gcvP; glycine cleavage system P protein (glycine dehydrogenase) subunit 1: CRX69_21745; glycine cleavage system P protein (glycine dehydrogenase) subunit 2: CRX69_21740; dihydrolipoyl dehydrogenase: lpdA; glycine cleavage system T protein (aminomethyltransferase): gcvT; glycine cleavage system H protein: gcvH (CRX69_00725), gcvH (CRX69_10090).

## Serine biosynthesis, glycerate-3P => serine (module M00020, complete in this genome)
1) 3-Phospho-D-glycerate => 3-Phosphonooxypyruvate. 3-Phospho-D-glycerate + NAD+ <=> 3-Phosphonooxypyruvate + NADH + H+ (R01513, EC 1.1.1.95). Catalysed by D-3-phosphoglycerate dehydrogenase / 2-oxoglutarate reductase: CRX69_21130, CRX69_25380.
2) 3-Phosphonooxypyruvate => O-Phospho-L-serine. O-Phospho-L-serine + 2-Oxoglutarate <=> 3-Phosphonooxypyruvate + L-Glutamate (R04173, EC 2.6.1.52). Catalysed by phosphoserine aminotransferase: CRX69_12965.
3) O-Phospho-L-serine => L-Serine. O-Phospho-L-serine + H2O <=> L-Serine + Orthophosphate (R00582, EC 3.1.3.3). Catalysed by phosphoserine phosphatase: serB (CRX69_02090); phosphoserine / homoserine phosphotransferase: thrH (CRX69_11350).

## Cysteine biosynthesis, serine => cysteine (module M00021, complete in this genome)
1) L-Serine => O-Acetyl-L-serine. L-Serine + Acetyl-CoA <=> O-Acetyl-L-serine + CoA (R00586, EC 2.3.1.30). Catalysed by serine O-acetyltransferase: cysE (CRX69_03170).
2) O-Acetyl-L-serine + Hydrogen sulfide => L-Cysteine. O-Acetyl-L-serine + Hydrogen sulfide <=> L-Cysteine + Acetate (R00897, EC 2.5.1.47). Catalysed by cysteine synthase: CRX69_04390, cysK (CRX69_12105).

## Reductive pentose phosphate cycle (Calvin cycle) (module M00165, partly present)
1) CO2 + D-Ribulose 1,5-bisphosphate => 3-Phospho-D-glycerate. Reaction R00024. No gene is listed for this step.
2) 3-Phospho-D-glycerate <=> 3-Phospho-D-glyceroyl phosphate. Reaction R01512 (pgk), as in step 3 of module M00002.
3) 3-Phospho-D-glyceroyl phosphate <=> D-Glyceraldehyde 3-phosphate. Reaction R01061 (gap, CRX69_22110), as in step 2 of module M00002.
4) D-Glyceraldehyde 3-phosphate <=> Glycerone phosphate. Reaction R01015 (CRX69_08080), as in step 1 of module M00002.
5) D-Glyceraldehyde 3-phosphate + Glycerone phosphate <=> D-Fructose 1,6-bisphosphate. D-Fructose 1,6-bisphosphate <=> Glycerone phosphate + D-Glyceraldehyde 3-phosphate (R01068, EC 4.1.2.13). Catalysed by fructose-bisphosphate aldolase, class II: fba (CRX69_24470).
6) D-Fructose 1,6-bisphosphate => D-Fructose 6-phosphate. D-Fructose 1,6-bisphosphate + H2O <=> D-Fructose 6-phosphate + Orthophosphate (R00762, EC 3.1.3.11). Catalysed by fructose-1,6-bisphosphatase I: CRX69_24785.
7) D-Fructose 6-phosphate + D-Glyceraldehyde 3-phosphate <=> D-Erythrose 4-phosphate + D-Xylulose 5-phosphate. Reaction R01067 (tkt), as in step 8 of module M00004.
8) D-Erythrose 4-phosphate + Glycerone phosphate => Sedoheptulose 1,7-bisphosphate. Sedoheptulose 1,7-bisphosphate <=> Glycerone phosphate + D-Erythrose 4-phosphate (R01829, EC 4.1.2.13). Catalysed by fructose-bisphosphate aldolase, class II: fba.
9) From the product of step 7: D-Erythrose 4-phosphate + D-Fructose 6-phosphate <=> Sedoheptulose 7-phosphate + D-Glyceraldehyde 3-phosphate. Reaction R08575 (tal), as in step 7 of module M00004.
10) From the product of step 8: Sedoheptulose 1,7-bisphosphate => Sedoheptulose 7-phosphate. Reaction R01845. No gene is listed for this step.
11) Sedoheptulose 7-phosphate + D-Glyceraldehyde 3-phosphate <=> D-Ribose 5-phosphate + D-Xylulose 5-phosphate. Reaction R01641 (tkt), as in step 6 of module M00004.
12) D-Ribose 5-phosphate <=> D-Ribulose 5-phosphate. Reaction R01056 (CRX69_25410), as in step 5 of module M00004.
13) From the product of step 11: D-Xylulose 5-phosphate <=> D-Ribulose 5-phosphate. Reaction R01529 (CRX69_23800), as in step 4 of module M00004.
14) D-Ribulose 5-phosphate => D-Ribulose 1,5-bisphosphate. Reaction R01523. No gene is listed for this step.

## Formaldehyde assimilation, serine pathway (module M00346, partly present)
1) Glycine => L-Serine. 5,10-Methylenetetrahydrofolate + Glycine + H2O <=> Tetrahydrofolate + L-Serine (R00945, EC 2.1.2.1). Catalysed by glycine hydroxymethyltransferase: glyA (CRX69_23195), glyA (CRX69_24225).
2) L-Serine => Hydroxypyruvate. Reaction R00588. No gene is listed for this step.
3) Hydroxypyruvate => D-Glycerate. D-Glycerate + NAD+ <=> Hydroxypyruvate + NADH + H+ (R01388, EC 1.1.1.29). Catalysed by glycerate dehydrogenase: CRX69_22360.
4) D-Glycerate => 2-Phospho-D-glycerate. D-Glycerate + ATP <=> 2-Phospho-D-glycerate + ADP (R08572, EC 2.7.1.165). Catalysed by glycerate 2-kinase: CRX69_06815.
5) 2-Phospho-D-glycerate <=> Phosphoenolpyruvate. Reaction R00658 (CRX69_03825), as in step 5 of module M00002.
6) Phosphoenolpyruvate => Oxaloacetate. Orthophosphate + Oxaloacetate <=> H2O + Phosphoenolpyruvate + CO2 (R00345, EC 4.1.1.31). Catalysed by phosphoenolpyruvate carboxylase: CRX69_03565.
7) Oxaloacetate <=> (S)-Malate. Reaction R00342. No gene is listed for this step.
8) (S)-Malate => L-Malyl-CoA. Reaction R01256. No gene is listed for this step.
9) L-Malyl-CoA <=> Glyoxylate. Reaction R00473. No gene is listed for this step.
10) Glyoxylate => Glycine. Reaction R00588. No gene is listed for this step.

## Glyoxylate cycle (module M00012, partly present)
1) Acetyl-CoA + Oxaloacetate <=> Citrate. Reaction R00351 (gltA, CRX69_21145, CRX69_11385), as in step 1 of module M00009.
2) Citrate => cis-Aconitate. Reaction R01325 (acnA, acnB), as in step 2 of module M00009.
3) cis-Aconitate => Isocitrate. Reaction R01900 (acnA, acnB), as in step 2 of module M00009.
4) Isocitrate => Glyoxylate. Isocitrate <=> Succinate + Glyoxylate (R00479, EC 4.1.3.1). Catalysed by isocitrate/methylisocitrate lyase: CRX69_15295.
5) Acetyl-CoA + Glyoxylate <=> (S)-Malate. (S)-Malate + CoA <=> Acetyl-CoA + H2O + Glyoxylate (R00472, EC 2.3.3.9). Catalysed by malate synthase: CRX69_11300, CRX69_24110.
6) (S)-Malate <=> Oxaloacetate. Reaction R00342. No gene is listed for this step.

## Further reactions
  Acetyl-CoA => Malonyl-CoA. ATP + Acetyl-CoA + HCO3- <=> ADP + Orthophosphate + Malonyl-CoA (R00742, EC 6.4.1.2). Catalysed by acetyl-CoA carboxylase, biotin carboxylase subunit: accC (CRX69_02635); acetyl-CoA carboxylase carboxyl transferase subunit alpha: CRX69_03805; acetyl-CoA carboxylase carboxyl transferase subunit beta: CRX69_14435; acetyl-CoA carboxylase biotin carboxyl carrier protein: accB (CRX69_02640); acetyl-CoA/propionyl-CoA/long-chain acyl-CoA carboxylase, biotin carboxylase, biotin carboxyl carrier protein: CRX69_23415.
  3-Hydroxypropionyl-CoA => Propenoyl-CoA. 3-Hydroxypropionyl-CoA <=> Propenoyl-CoA + H2O (R03045, EC 4.2.1.17). Catalysed by 3-hydroxyacyl-CoA dehydrogenase / enoyl-CoA hydratase / 3-hydroxybutyryl-CoA epimerase: CRX69_11185; 3-hydroxyacyl-CoA dehydrogenase / enoyl-CoA hydratase / 3-hydroxybutyryl-CoA epimerase / enoyl-CoA isomerase: fadB (CRX69_22180).
  Propanoyl-CoA => (S)-Methylmalonyl-CoA. ATP + Propanoyl-CoA + HCO3- <=> ADP + Orthophosphate + (S)-Methylmalonyl-CoA (R01859, EC 6.4.1.3). Catalysed by acetyl-CoA/propionyl-CoA/long-chain acyl-CoA carboxylase, biotin carboxylase, biotin carboxyl carrier protein: CRX69_23415.
  Crotonoyl-CoA <=> (S)-3-Hydroxybutanoyl-CoA. (S)-3-Hydroxybutanoyl-CoA <=> Crotonoyl-CoA + H2O (R03026, EC 4.2.1.17). Catalysed by 3-hydroxyacyl-CoA dehydrogenase / enoyl-CoA hydratase / 3-hydroxybutyryl-CoA epimerase: CRX69_11185; 3-hydroxyacyl-CoA dehydrogenase / enoyl-CoA hydratase / 3-hydroxybutyryl-CoA epimerase / enoyl-CoA isomerase: fadB.
  (S)-3-Hydroxybutanoyl-CoA <=> Acetoacetyl-CoA. (S)-3-Hydroxybutanoyl-CoA + NAD+ <=> Acetoacetyl-CoA + NADH + H+ (R01975, EC 1.1.1.35). Catalysed by 3-hydroxyacyl-CoA dehydrogenase / enoyl-CoA hydratase / 3-hydroxybutyryl-CoA epimerase: CRX69_11185; 3-hydroxyacyl-CoA dehydrogenase / enoyl-CoA hydratase / 3-hydroxybutyryl-CoA epimerase / enoyl-CoA isomerase: fadB.
  Acetoacetyl-CoA <=> Acetyl-CoA. 2 Acetyl-CoA <=> CoA + Acetoacetyl-CoA (R00238, EC 2.3.1.9). Catalysed by acetyl-CoA C-acetyltransferase: CRX69_02735, CRX69_11180, CRX69_17700, CRX69_19010, CRX69_21210.
  Pyruvate => Phosphoenolpyruvate. ATP + Pyruvate + H2O <=> AMP + Phosphoenolpyruvate + Orthophosphate (R00199, EC 2.7.9.2). Catalysed by pyruvate, water dikinase: CRX69_13615.
  (R)-3-Hydroxybutanoyl-CoA <=> Crotonoyl-CoA. (R)-3-Hydroxybutanoyl-CoA <=> Crotonoyl-CoA + H2O (R03027, EC 4.2.1.55). Catalysed by 3-hydroxybutyryl-CoA dehydratase: CRX69_04665.
  Pyruvate => Oxaloacetate. ATP + Pyruvate + HCO3- <=> ADP + Orthophosphate + Oxaloacetate (R00344, EC 6.4.1.1). Catalysed by pyruvate carboxylase subunit A: CRX69_25960; pyruvate carboxylase subunit B: oadA (CRX69_25955).
  alpha-D-Glucose => alpha-D-Glucose 6-phosphate. ATP + alpha-D-Glucose <=> ADP + alpha-D-Glucose 6-phosphate (R01786, EC 2.7.1.2). Catalysed by glucokinase: CRX69_04565.
  Hydrogen peroxide => Oxygen. 2 Hydrogen peroxide <=> Oxygen + 2 H2O (R00009, EC 1.11.1.6). Catalysed by catalase: CRX69_07085, CRX69_15025, CRX69_23250, CRX69_26455.
  Acetyl phosphate <=> Acetyl-CoA. Acetyl-CoA + Orthophosphate <=> CoA + Acetyl phosphate (R00230, EC 2.3.1.8). Catalysed by phosphate acetyltransferase: CRX69_08550.
  Acetate => Acetyl-CoA. ATP + Acetate + CoA <=> AMP + Diphosphate + Acetyl-CoA (R00235, EC 6.2.1.1). Catalysed by acetyl-CoA synthetase: acs (CRX69_05850), CRX69_17710, acs (CRX69_22875).
  10-Formyltetrahydrofolate => 5,10-Methenyltetrahydrofolate. 5,10-Methenyltetrahydrofolate + H2O <=> 10-Formyltetrahydrofolate + H+ (R01655, EC 3.5.4.9). Catalysed by methylenetetrahydrofolate dehydrogenase (NADP+) / methenyltetrahydrofolate cyclohydrolase: CRX69_14870.
  5,10-Methenyltetrahydrofolate => 5,10-Methylenetetrahydrofolate. 5,10-Methylenetetrahydrofolate + NADP+ <=> 5,10-Methenyltetrahydrofolate + NADPH (R01220, EC 1.5.1.5). Catalysed by methylenetetrahydrofolate dehydrogenase (NADP+) / methenyltetrahydrofolate cyclohydrolase: CRX69_14870.
  5,10-Methylenetetrahydrofolate => 5-Methyltetrahydrofolate. 5-Methyltetrahydrofolate + NAD+ <=> 5,10-Methylenetetrahydrofolate + NADH + H+ (R07168, EC 1.5.1.54). Catalysed by methylenetetrahydrofolate reductase (NADH): metF (CRX69_24565).
  Propanoyl-CoA => Propenoyl-CoA. Electron-transferring flavoprotein + Propanoyl-CoA <=> Reduced electron-transferring flavoprotein + Propenoyl-CoA (R04432, EC 1.3.8.1). Catalysed by butyryl-CoA dehydrogenase: CRX69_17695.
  3-Oxopropanoate => Acetyl-CoA. 3-Oxopropanoate + CoA + NAD+ <=> Acetyl-CoA + CO2 + NADH + H+ (R00705, EC 1.2.1.18, 1.2.1.27). Catalysed by malonate-semialdehyde dehydrogenase (acetylating) / methylmalonate-semialdehyde dehydrogenase: mmsA (CRX69_02875), mmsA (CRX69_04985), mmsA (CRX69_23540).
  3-Oxopropanoate => Acetyl-CoA. 3-Oxopropanoate + CoA + NADP+ <=> Acetyl-CoA + CO2 + NADPH + H+ (R00706, EC 1.2.1.18). Catalysed by malonate-semialdehyde dehydrogenase (acetylating) / methylmalonate-semialdehyde dehydrogenase: mmsA.
  2-Dehydro-3-deoxy-D-gluconate => 2-Dehydro-3-deoxy-6-phospho-D-gluconate. ATP + 2-Dehydro-3-deoxy-D-gluconate <=> ADP + 2-Dehydro-3-deoxy-6-phospho-D-gluconate (R01541, EC 2.7.1.45). Catalysed by 2-dehydro-3-deoxygluconokinase: CRX69_19360.
  Oxaloacetate => Phosphoenolpyruvate. ATP + Oxaloacetate <=> ADP + Phosphoenolpyruvate + CO2 (R00341, EC 4.1.1.49). Catalysed by phosphoenolpyruvate carboxykinase (ATP): CRX69_25240.
  (S)-Malate <=> Pyruvate + CO2. (S)-Malate + NADP+ <=> Pyruvate + CO2 + NADPH + H+ (R00216, EC 1.1.1.40). Catalysed by malate dehydrogenase (oxaloacetate-decarboxylating)(NADP+): CRX69_01320.
  D-Ribose 5-phosphate <=> 5-Phospho-alpha-D-ribose 1-diphosphate. ATP + D-Ribose 5-phosphate <=> AMP + 5-Phospho-alpha-D-ribose 1-diphosphate (R01049, EC 2.7.6.1). Catalysed by ribose-phosphate pyrophosphokinase: CRX69_22560.
  Pyruvate => Acetyl-CoA. Pyruvate + CoA + NAD+ <=> Acetyl-CoA + CO2 + NADH + H+ (R00209, EC 1.2.1.104). Catalysed by pyruvate dehydrogenase E1 component: aceE (CRX69_01640), CRX69_16455; dihydrolipoyl dehydrogenase: lpdA; pyruvate dehydrogenase E2 component (dihydrolipoyllysine-residue acetyltransferase): aceF (CRX69_01635), CRX69_05375.
  Butanoyl-CoA => Crotonoyl-CoA. Butanoyl-CoA + FAD <=> FADH2 + Crotonoyl-CoA (R01175, EC 1.3.8.1). Catalysed by butyryl-CoA dehydrogenase: CRX69_17695.
  D-Glyceraldehyde 3-phosphate => 3-Phospho-D-glycerate. D-Glyceraldehyde 3-phosphate + NADP+ + H2O <=> 3-Phospho-D-glycerate + NADPH + H+ (R01058, EC 1.2.1.9). Catalysed by glyceraldehyde-3-phosphate dehydrogenase (NADP+): CRX69_18150.
  2-Oxoglutarate => Succinyl-CoA. 2-Oxoglutarate + CoA + NAD+ <=> Succinyl-CoA + CO2 + NADH + H+ (R08549, EC 1.2.1.105). Catalysed by 2-oxoglutarate dehydrogenase E1 component: CRX69_06905; dihydrolipoyl dehydrogenase: lpdA; 2-oxoglutarate dehydrogenase E2 component (dihydrolipoamide succinyltransferase): CRX69_06910.
  alpha-D-Glucose 6-phosphate <=> beta-D-Fructose 6-phosphate (R02740, EC 5.3.1.9). Catalysed by glucose-6-phosphate isomerase: CRX69_22870.
  L-Serine => Ammonia + Pyruvate. L-Serine <=> Pyruvate + Ammonia (R00220, EC 4.3.1.17, 4.3.1.19). Catalysed by L-serine dehydratase: CRX69_10080, CRX69_24360; threonine dehydratase: CRX69_08875, ilvA (CRX69_17165), CRX69_21335, ilvA (CRX69_25415).
  Ammonia => Carbamoyl phosphate. ATP + Ammonia + HCO3- <=> ADP + Carbamoyl phosphate + H2O (R00150, EC 2.7.2.2). Catalysed by carbamate kinase: arcC (CRX69_04500).
  Formate => CO2. Formate + NAD+ <=> H+ + CO2 + NADH (R00519, EC 1.17.1.9). Catalysed by formate dehydrogenase major subunit: CRX69_15865; formate dehydrogenase iron-sulfur subunit: CRX69_15860; formate dehydrogenase subunit delta: CRX69_15870; formate dehydrogenase subunit gamma: CRX69_15855.
  D-Gluconic acid => 6-Phospho-D-gluconate. ATP + D-Gluconic acid <=> ADP + 6-Phospho-D-gluconate (R01737, EC 2.7.1.12). Catalysed by gluconokinase: CRX69_04720.
  Formaldehyde => Formate. S-Formylglutathione + H2O <=> Formate + Glutathione (R00527, EC 3.1.2.12). Catalysed by S-formylglutathione hydrolase: fghA (CRX69_03850).
  Formaldehyde => Formate. Formaldehyde + NAD+ + H2O <=> Formate + NADH + H+ (R00604, EC 1.2.1.46). Catalysed by glutathione-independent formaldehyde dehydrogenase: fdhA (CRX69_24195).
  Formaldehyde => Formate. S-(Hydroxymethyl)glutathione + NAD+ <=> S-Formylglutathione + NADH + H+ (R06983, EC 1.1.1.284). Catalysed by S-(hydroxymethyl)glutathione dehydrogenase / alcohol dehydrogenase: CRX69_03845.
  Formamide => Formate + Ammonia. Formamide + H2O <=> Formate + Ammonia (R00524, EC 3.5.1.49). Catalysed by formamidase: CRX69_21695.
  Links beta-D-Glucose and D-Glucono-1,5-lactone. beta-D-Glucose + NAD+ <=> D-Glucono-1,5-lactone + NADH + H+ (R01520, EC 1.1.1.47). Catalysed by glucose 1-dehydrogenase: CRX69_14015.
  D-Glucono-1,5-lactone => D-Gluconic acid. D-Glucono-1,5-lactone + H2O <=> D-Gluconic acid (R01519, EC 3.1.1.17). Catalysed by gluconolactonase: CRX69_15495.
  Links beta-D-Glucose and D-Glucono-1,5-lactone. beta-D-Glucose + NADP+ <=> D-Glucono-1,5-lactone + NADPH + H+ (R01521, EC 1.1.1.47). Catalysed by glucose 1-dehydrogenase: CRX69_14015.

## Modules complete in this genome
  Serine biosynthesis, glycerate-3P => serine (M00020)
  Cysteine biosynthesis, serine => cysteine (M00021)
  Citrate cycle, first carbon oxidation, oxaloacetate => 2-oxoglutarate (M00010)
  Citrate cycle, second carbon oxidation, 2-oxoglutarate => oxaloacetate (M00011)
  Glycolysis, core module involving three-carbon compounds (M00002)
  Pentose phosphate pathway (Pentose phosphate cycle) (M00004)
  PRPP biosynthesis, ribose-5P => PRPP (M00005)
  Pentose phosphate pathway, oxidative phase, glucose-6P => ribulose-5P (M00006)
  Pentose phosphate pathway, non-oxidative phase, fructose-6P => ribose-5P (M00007)
  Entner-Doudoroff pathway, glucose-6P => glyceraldehyde-3P + pyruvate (M00008)
  Citrate cycle (TCA cycle, Krebs cycle) (M00009)
  Glycine cleavage system (M00621)
  Pyruvate oxidation, pyruvate => acetyl-CoA (M00307)
  Methylcitrate cycle (M00982)
